Folate metabolism in Streptococcus sobrinus TCI 16
Subsystem of AGORA2 Streptococcus sobrinus TCI 16, a genome-scale metabolic model of Streptococcus sobrinus TCI 16, version 2.01. It holds 18 reactions and 11 genes.

reaction | equation | compartment | EC | gene rule | PMID
ADCS: 4-amino-4-deoxychorismate synthase | chorismate + L-glutamine -> 4-amino-4-deoxychorismate + L-glutamate | cytosol | 2.6.1.85 | IYY_RS0108005 or IYY_RS0108005 | -
DHFS: dihydrofolate synthase | ATP + Dihydropteroate + L-glutamate -> ADP + 7,8-Dihydrofolate + proton + hydrogenphosphate | cytosol | 6.3.2.12 | (IYY_RS0100685 or IYY_RS0105130) and (IYY_RS0100685 or IYY_RS0105130) | -
DHFOR2: dihydrofolate reductase | 7,8-Dihydrofolate + Nicotinamide adenine dinucleotide phosphate <-> Folate + Nicotinamide adenine dinucleotide phosphate - reduced | cytosol | 1.5.1.3 | IYY_RS0108390 | -
DHFR: Dihydrofolate Reductase | 7,8-Dihydrofolate + proton + Nicotinamide adenine dinucleotide phosphate - reduced <-> Nicotinamide adenine dinucleotide phosphate + 5,6,7,8-Tetrahydrofolate | cytosol | 1.5.1.3 | IYY_RS0108390 | -
FPGS_tm: TetrahydrofolateL-glutamate gamma-ligase (ADP-forming) | ATP + L-glutamate + 5,6,7,8-Tetrahydrofolate -> ADP + proton + hydrogenphosphate + Tetrahydrofolyl-[Glu](2) | cytosol | 6.3.2.17 | (IYY_RS0100685 or IYY_RS0105130) and (IYY_RS0100685 or IYY_RS0105130) | -
FTHFL: Formate-Tetrahydrofolate Ligase | ATP + Formate + 5,6,7,8-Tetrahydrofolate -> 10-Formyltetrahydrofolate + ADP + hydrogenphosphate | cytosol | 6.3.2.17 | IYY_RS0102635 | -
FPGS7: Folylpolyglutamate Synthetase (10Fthf) | 10-Formyltetrahydrofolate + ATP + 4 L-glutamate -> 10-formyltetrahydrofolate-[Glu](5) + ADP + 3 Water + proton + hydrogenphosphate | cytosol | 6.3.2.17 | (IYY_RS0100685 or IYY_RS0105130) and (IYY_RS0100685 or IYY_RS0105130) | -
MTHFC: Methenyltetrahydrofolate Cyclohydrolase | Water + 5,10-Methenyltetrahydrofolate <-> 10-Formyltetrahydrofolate + proton | cytosol | 3.5.4.9 | IYY_RS0102635 | -
DHNPA: dihydroneopterin aldolase | Dihydroneopterin -> 2-Amino-4-hydroxy-6-hydroxymethyl-7,8-dihydropteridine + glycolaldehyde | cytosol | 4.1.2.25 | IYY_RS0100670 | -
DHPS: dihydropteroate synthase | 2-Amino-4-hydroxy-6-hydroxymethyl-7,8-dihydropteridine + 4-Aminobenzoate -> Dihydropteroate + Water | cytosol | 2.5.1.15 | IYY_RS0100675 | -
HPPK: 2-amino-4-hydroxy-6-hydroxymethyldihydropteridine diphosphokinase | 2-Amino-4-hydroxy-6-hydroxymethyl-7,8-dihydropteridine + ATP -> 2-Amino-4-hydroxy-6-hydroxymethyl-7,8-dihydropteridine diphosphate + AMP + proton | cytosol | 2.7.6.3 | IYY_RS0100665 | -
FOLD3: dihydropteroate synthase | 2-Amino-4-hydroxy-6-hydroxymethyl-7,8-dihydropteridine diphosphate + 4-Aminobenzoate -> Dihydropteroate + Diphosphate | cytosol | 2.5.1.15 | IYY_RS0100675 | -
FTHFCL: 5-Formethyltetrahydrofolate Cyclo-Ligase | 5-formyltetrahydrofolate(2-) + ATP -> ADP + 5,10-Methenyltetrahydrofolate + hydrogenphosphate | cytosol | 6.3.3.2 | IYY_RS0110240 | -
METFR: methylenetetrahydrofolate reductase NADPH2 | 5-Methyltetrahydrofolate + Nicotinamide adenine dinucleotide phosphate <-> 2 proton + 5,10-Methylenetetrahydrofolate + Nicotinamide adenine dinucleotide phosphate - reduced | cytosol | 1.5.1.20 | IYY_RS0103470 | -
r0120: GTP 7, 8-8, 9-Dihydrolase | GTP + Water -> Formamidopyrimidine nucleoside triphosphate | cytosol | 3.5.4.16 | IYY_RS0100680 | -
r0775: Formamidopyrimidine Nucleoside Triphosphate 7, 8-8, 9-Dihydrolase | Formamidopyrimidine nucleoside triphosphate + Water -> 2,5-Diaminopyrimidine nucleoside triphosphate + Formate + proton | cytosol | 3.5.4.16 | IYY_RS0100680 | -
r0777: GTP 7, 8-8, 9-Dihydrolase | 2,5-Diaminopyrimidine nucleoside triphosphate -> 2,5-Diamino-6-(5-triphosphoryl-3,4-trihydroxy-2-oxopentyl)- amino-4-oxopyrimidine | cytosol | 3.5.4.16 | IYY_RS0100680 | -
r0708: 2-Amino-4-Hydroxy-6- (Erythro-1, 2, 3-Trihydroxypropyl) Dihydropteridine Triphosphate 7, 8-8, 9-Dihydrolase | 7,8-dihydroneopterin 3-triphosphate(4-) + Water -> 2,5-Diamino-6-(5-triphosphoryl-3,4-trihydroxy-2-oxopentyl)- amino-4-oxopyrimidine | cytosol | 3.5.4.16 | IYY_RS0100680 | -